One subsystem of myb71 (jotech/gapseq), a genome-scale metabolic model of an organism or community that the file does not name: 13 reactions and 15 genes.

1. pyruvate:NAD+ 2-oxidoreductase (CoA-acetylating), EC 1.8.1.4
   Pyruvate + NAD + CoA → CO2 + NADH + Acetyl-CoA  (cytosol)
   Genes: (MYb71_1_1456 or MYb71_1_910 or MYb71_2_1327 or MYb71_2_709) and (MYb71_1_1457 or MYb71_1_909 or MYb71_2_708)

2. glycine synthase, EC 1.4.4.2
   NAD + Glycine + Tetrahydrofolate → CO2 + NH3 + NADH + 5-10-Methylenetetrahydrofolate  (cytosol)
   Genes: MYb71_2_937

3. Dihydrolipoamide:NAD+ oxidoreductase, EC 1.8.1.4
   NAD + Dihydrolipoamide ⇌ H+ + NADH + Lipoamide  (cytosol)
   Genes: MYb71_1_1424 or MYb71_1_1454 or MYb71_1_2492 or MYb71_2_1325 or MYb71_2_364

4. 2-oxoglutarate:[dihydrolipoyllysine-residue succinyltransferase]-lipoyllysine 2-oxidoreductase (decarboxylating, acceptor-succinylating), EC 1.2.4.2
   H+ + 2-Oxoglutarate + Lipoamide → CO2 + S-Succinyldihydrolipoamide  (cytosol)
   Genes: MYb71_1_2497

5. succinyl-CoA:enzyme N6-(dihydrolipoyl)lysine S-succinyltransferase, EC 2.3.1.61
   Succinyl-CoA + Dihydrolipoamide ⇌ CoA + S-Succinyldihydrolipoamide  (cytosol)
   Genes: MYb71_1_2496

6. 3-Carboxy-1-hydroxypropyl-ThPP:lipoamde, EC 1.2.4.2
   3-Carboxy-1-hydroxypropyl-ThPP + Lipoamide ⇌ TPP + S-Succinyldihydrolipoamide  (cytosol)
   Genes: MYb71_1_2497

7. 2-Oxoglutarate:Thiamin diphosphate 2-oxidoreductase(decarboxylating, EC 1.2.4.2
   H+ + TPP + 2-Oxoglutarate → CO2 + 3-Carboxy-1-hydroxypropyl-ThPP  (cytosol)
   Genes: MYb71_1_2497

8. 2-Oxoadipate:lipoamde 2-oxidoreductase(decarboxylating and, EC 1.2.4.2
   H+ + Lipoamide + 2-Oxoadipate → CO2 + S-Glutaryldihydrolipoamide  (cytosol)
   Genes: MYb71_1_2497

9. Glutaryl-CoA:dihydrolipoamide S-succinyltransferase, EC 2.3.1.61
   Dihydrolipoamide + Glutaryl-CoA ⇌ H+ + CoA + S-Glutaryldihydrolipoamide  (cytosol)
   Genes: MYb71_1_2496

10. 2-oxoadipate dehydrogenase complex, EC 1.2.4.2
   H+ + NAD + CoA + 2-Oxoadipate → CO2 + NADH + Glutaryl-CoA  (cytosol)
   Genes: MYb71_1_1424 or MYb71_1_1454 or MYb71_1_2492 or MYb71_1_2496 or MYb71_1_2497 or MYb71_2_1325 or MYb71_2_364

11. dihydrolipoylprotein:NAD+ oxidoreductase, EC 1.8.1.4
   NAD + Dihydrolipolprotein ⇌ H+ + NADH + Lipoylprotein  (cytosol)
   Genes: MYb71_1_1424 or MYb71_1_1454 or MYb71_1_2492 or MYb71_2_1325 or MYb71_2_364

12. 2-Oxoglutarate dehydrogenase complex, EC 1.2.4.2
   NAD + 2-Oxoglutarate + CoA → CO2 + NADH + Succinyl-CoA  (cytosol)
   Genes: MYb71_1_1424 or MYb71_1_1454 or MYb71_1_2492 or MYb71_1_2496 or MYb71_1_2497 or MYb71_2_1325 or MYb71_2_364

13. enzyme N6-(dihydrolipoyl)lysine:NAD+ oxidoreductase, EC 1.8.1.4
   NAD + Dihydrolipoamide-E ⇌ H+ + NADH + Enzyme N6-(lipoyl)lysine  (cytosol)
   Genes: MYb71_1_1424 or MYb71_1_1454 or MYb71_1_2492 or MYb71_2_1325 or MYb71_2_364

Genes: MYb71_1_1456, MYb71_1_910, MYb71_2_1327, MYb71_2_709, MYb71_1_1457, MYb71_1_909, MYb71_2_708, MYb71_1_2497, MYb71_2_937, MYb71_1_1424, MYb71_1_1454, MYb71_1_2492, MYb71_2_1325, MYb71_2_364, MYb71_1_2496

Subsystem: 2-oxoglutarate decarboxylation to succinyl-CoA